Cardiolipin Biosynthesis CL(12:0/i-17:0/19:0/25:0) (PW196117)

Organism: Homo sapiens
Category: Metabolic

Description
Cardiolipin (CL) is an important component of the inner mitochondrial membrane where it constitutes about 20% of the total lipid composition. It is essential for the optimal function of numerous enzymes that are involved in mitochondrial energy metabolism (Wikipedia). Cardiolipin biosynthesis occurs mainly in the mitochondria, but there also exists an alternative synthesis route for CDP-diacylglycerol that takes place in the endoplasmic reticulum. This second route may supplement this pathway. All membrane-localized enzymes are coloured dark green in the image. First, dihydroxyacetone phosphate (or glycerone phosphate) from glycolysis is used by the cytosolic enzyme glycerol-3-phosphate dehydrogenase [NAD(+)] to synthesize sn-glycerol 3-phosphate. Second, the mitochondrial outer membrane enzyme glycerol-3-phosphate acyltransferase esterifies an acyl-group to the sn-1 position of sn-glycerol 3-phosphate to form 1-acyl-sn-glycerol 3-phosphate (lysophosphatidic acid or LPA). Third, the enzyme 1-acyl-sn-glycerol-3-phosphate acyltransferase converts LPA into phosphatidic acid (PA or 1,2-diacyl-sn-glycerol 3-phosphate) by esterifying an acyl-group to the sn-2 position of the glycerol backbone. PA is then transferred to the inner mitochondrial membrane to continue cardiolipin synthesis. Fourth, magnesium-dependent phosphatidate cytidylyltransferase catalyzes the conversion of PA into CDP-diacylglycerol. Fifth, CDP-diacylglycerol--glycerol-3-phosphate 3-phosphatidyltransferase synthesizes phosphatidylglycerophosphate (PGP). Sixth, phosphatidylglycerophosphatase and protein-tyrosine phosphatase dephosphorylates PGP to form phosphatidylglycerol (PG). Last, cardiolipin synthase catalyzes the synthesis of cardiolipin by transferring a phosphatidyl group from a second CDP-diacylglycerol to PG. It requires a divalent metal cation cofactor.

References
PMID 16678169, PMID 21173190, PMID 22409430, PMID 16460752